AGORA2 Escherichia coli TA143: Glycerophospholipid metabolism (part 1 of 2)
Organism: Escherichia coli TA143
190 reactions and 28 genes.

- 14-methyl-hexa-decanoyl-ACP + CoA <-> acyl carrier protein + fa12coa,Anteiso-C17:0 CoA Anteisoheptadecanoyl-CoA in the cytosol. 14-methyl-hexa-decanoyl-ACP[acyl-carrier-protein] transferase (EC 2.3.1.180), encoded by ECMG_RS16500.
- 2-methylbutanoyl-CoA(4-) + acyl carrier protein <-> 2-methylbutanoyl-ACP,2-methylbutyryl-ACP + CoA in the cytosol. 2-methylbutanoyl-CoA[acyl-carrier-protein] transferase (EC 2.3.1.180), encoded by ECMG_RS16500.
- 12-methyl-tetra-decanoyl-ACP + CoA <-> acyl carrier protein + fa4coa,Anteiso-C15:0 CoA Anteisopentadecanoyl-CoA in the cytosol. 12-methyl-tetra-decanoyl-ACP[acyl-carrier-protein] transferase (EC 2.3.1.180), encoded by ECMG_RS16500.
- acyl carrier protein + isobutyryl-CoA(4-) <-> 2-methylpropionyl-ACP,isobutyryl-ACP + CoA in the cytosol. 2-methylpropionyl-CoA[acyl-carrier-protein] transferase (EC 2.3.1.180), encoded by ECMG_RS16500.
- 14-methyl-pentadecanoyl-ACP + CoA <-> acyl carrier protein + fa6coa,Iso-C16:0 CoA Isohexadecanoyl-CoA in the cytosol. 14-methyl-pentadecanoyl-ACP[acyl-carrier-protein] transferase (EC 2.3.1.180), encoded by ECMG_RS16500.
- 15-methyl-hexa-decanoyl-ACP + CoA <-> acyl carrier protein + fa11coa, Iso-C17:0 CoA Isoheptadecanoyl-CoA in the cytosol. 15-methyl-hexa-decanoyl-ACP[acyl-carrier-protein] transferase (EC 2.3.1.180), encoded by ECMG_RS16500.
- 13-methyl-tetra-decanoyl-ACP + CoA <-> acyl carrier protein + fa3coa,Iso-C15:0 CoA Isopentadecanoyl-CoA in the cytosol. 13-methyl-tetra-decanoyl-ACP[acyl-carrier-protein] transferase (EC 2.3.1.180), encoded by ECMG_RS16500.
- 12-methyl-tridecanoyl-ACP + CoA <-> acyl carrier protein + fa1coa,Iso-C14:0 CoA Isotetradecanoyl-CoA in the cytosol. 12-methyl-tridecanoyl-ACP[acyl-carrier-protein] transferase (EC 2.3.1.180), encoded by ECMG_RS16500.
- acyl carrier protein + Isovaleryl-CoA <-> 3-methylbutanoyl-ACP,isovaleryl-ACP + CoA in the cytosol. 3-methylbutanoyl-CoA[acyl-carrier-protein] transferase (EC 2.3.1.180), encoded by ECMG_RS16500.
- CoA + Palmitoyl-ACP (n-C16:0ACP) <-> acyl carrier protein + Palmitoyl-CoA (n-C16:0CoA) in the cytosol. hexadecanoyl-ACP[acyl-carrier-protein] transferase (EC 2.3.1.180), encoded by ECMG_RS16500.
- CoA + Octadecanoyl-ACP (n-C18:0ACP) <-> acyl carrier protein + Stearoyl-CoA (n-C18:0CoA) in the cytosol. stearyl-ACP[acyl-carrier-protein] transferase (EC 2.3.1.180), encoded by ECMG_RS16500.
- CoA + Myristoyl-ACP (n-C14:0ACP) <-> acyl carrier protein + Tetradecanoyl-CoA (n-C14:0CoA) in the cytosol. tetradecanoyl-ACP[acyl-carrier-protein] transferase (EC 2.3.1.180), encoded by ECMG_RS16500.
- 1-tetradecanoyl-sn-glycerol 3-phosphate + Tetradecanoyl-CoA (n-C14:0CoA) -> CoA + 1,2-ditetradecanoyl-sn-glycerol 3-phosphate in the cytosol. myristoyl-1-acylglycerol-3-phosphate O-acyltransferase (EC 2.3.1.51), encoded by ECMG_RS06930.
- CTP + H+ + 1,2-ditetradecanoyl-sn-glycerol 3-phosphate -> CDP-1,2-ditetradecanoylglycerol + Diphosphate in the cytosol. CDP-diacylglycerol synthetase (n-C14:0) (EC 2.7.7.41), encoded by ECMG_RS25875 or ECMG_RS20865 or ECMG_RS25880.
- CDP-1,2-ditetradecanoylglycerol + H2O -> CMP + 2 H+ + 1,2-ditetradecanoyl-sn-glycerol 3-phosphate in the cytosol. CDP-Diacylglycerol pyrophostatase (n-C14:0) (EC 3.6.1.26), encoded by ECMG_RS02460.
- CDP-1,2-ditetradecanoylglycerol + Glycerol 3-phosphate -> CMP + H+ + Phosphatidylglycerophosphate (ditetradecanoyl, n-C14:0) in the cytosol. Phosphatidylglycerol synthase (n-C14:0) (EC 2.7.8.5), encoded by ECMG_RS12555 or ECMG_RS14915.
- H2O + Phosphatidylglycerophosphate (ditetradecanoyl, n-C14:0) -> Phosphatidylglycerol (ditetradecanoyl, n-C14:0) + phosphate in the cytosol. phosphatidylglycerol phosphate phosphatase (n-C14:0) (EC 3.1.3.27), encoded by ECMG_RS19740 or ECMG_RS15605.
- 2 Phosphatidylglycerol (ditetradecanoyl, n-C14:0) <-> cardiolipin (tetratetradecanoyl, n-C14:0) + Glycerol in the cytosol. myristoyl-cardiolipin synthase (EC 2.7.8.-), encoded by ECMG_RS15805 or ECMG_RS18100.
- 2 Phosphatidylglycerol (dihexadecanoyl, n-C16:0) <-> cardiolipin (tetrahexadecanoyl, n-C16:0) + Glycerol in the cytosol. palmitoyl-cardiolipin synthase (EC 2.7.8.-), encoded by ECMG_RS15805 or ECMG_RS18100.
- 2 Phosphatidylglycerol (dioctadecanoyl, n-C18:0) <-> cardiolipin (tetraoctadecanoyl, n-C18:0) + Glycerol in the cytosol. stearoyl-cardiolipin synthase (EC 2.7.8.-), encoded by ECMG_RS15805 or ECMG_RS18100.
- 2 Phosphatidylglycerol (12-methyl-tetradecanoyl, anteiso-C15) <-> cardiolipin (12-methyl-tetradecanoyl, anteiso-C15) + Glycerol in the cytosol. anteisopentadecanoyl-cardiolipin synthase (EC 2.7.8.-), encoded by ECMG_RS18100 or ECMG_RS15805.
- 2 Phosphatidylglycerol (14-methyl-hexadecanoyl, anteiso-C17) <-> cardiolipin (14-methyl-hexadecanoyl, anteiso-C17) + Glycerol in the cytosol. anteisoheptadecanoyl-cardiolipin synthase (EC 2.7.8.-), encoded by ECMG_RS15805 or ECMG_RS18100.
- 2 Phosphatidylglycerol (12-methyltridecanoyl, iso-C14) <-> cardiolipin (12-methyl-tridecanoyl, iso-C14) + Glycerol in the cytosol. isotetradecanoyl-cardiolipin synthase (EC 2.7.8.-), encoded by ECMG_RS18100 or ECMG_RS15805.
- 2 Phosphatidylglycerol (13-methyltetradecanoyl, iso-C15) <-> cardiolipin (13-methyl-tetradecanoyl, iso-C15) + Glycerol in the cytosol. isopentadecanoyl-cardiolipin synthase (EC 2.7.8.-), encoded by ECMG_RS18100 or ECMG_RS15805.
- 2 Phosphatidylglycerol (14-methylpentadecanoyl, iso-C16) <-> cardiolipin (14-methyl-pentadecanoyl, iso-C16) + Glycerol in the cytosol. isohexadecanoyl-cardiolipin synthase (EC 2.7.8.-), encoded by ECMG_RS18100 or ECMG_RS15805.
- 2 Phosphatidylglycerol (15-methyl-hexadecanoyl, iso-C17) <-> cardiolipin (15-methyl-hexadecanoyl, iso-C17) + Glycerol in the cytosol. isoheptadecanoyl-cardiolipin synthase (EC 2.7.8.-), encoded by ECMG_RS15805 or ECMG_RS18100.
- Glycerol + NAD+ -> glycerone + H+ + NADH in the cytosol. Glycerol dehydrogenase (EC 1.1.1.6), encoded by ECMG_RS02320.
- ATP + Glycerol -> ADP + Glycerol 3-phosphate + H+ in the cytosol. Glycerol Kinase (EC 2.7.1.30), encoded by ECMG_RS02420.
- Dodecanoyl-ACP (n-C12:0ACP) + Glycerol 3-phosphate -> 1-acyl-sn-glycerol 3-phosphate(2-) + acyl carrier protein in the cytosol. glycerol-3-phosphate acyltransferase (C12:0) (EC 2.3.1.15), encoded by ECMG_RS01825 or (ECMG_RS16510 and ECMG_RS06735).
- 1-acyl-sn-glycerol 3-phosphate(2-) + Dodecanoyl-ACP (n-C12:0ACP) -> acyl carrier protein + 1,2-didodecanoyl-sn-glycerol 3-phosphate in the cytosol. 1-tetradecanoyl-sn-glycerol 3-phosphate O-acyltransferase (n-C12:0) (EC 2.3.1.51), encoded by ECMG_RS06930.
- CTP + H+ + 1,2-didodecanoyl-sn-glycerol 3-phosphate -> CDP-1,2-didodecanoylglycerol + Diphosphate in the cytosol. CDP-diacylglycerol synthetase (n-C12:0) (EC 2.7.7.41), encoded by ECMG_RS25880 or ECMG_RS25875 or ECMG_RS20865.
- CDP-1,2-didodecanoylglycerol + H2O -> CMP + 2 H+ + 1,2-didodecanoyl-sn-glycerol 3-phosphate in the cytosol. CDP-Diacylglycerol pyrophostatase (n-C12:0) (EC 3.6.1.26), encoded by ECMG_RS02460.
- CDP-1,2-didodecanoylglycerol + Glycerol 3-phosphate -> CMP + H+ + Phosphatidylglycerophosphate (didodecanoyl, n-C12:0) in the cytosol. Phosphatidylglycerol synthase (n-C12:0) (EC 2.7.8.5), encoded by ECMG_RS14915 or ECMG_RS12555.
- H2O + Phosphatidylglycerophosphate (didodecanoyl, n-C12:0) -> Phosphatidylglycerol (didodecanoyl, n-C12:0) + phosphate in the cytosol. phosphatidylglycerol phosphate phosphatase (n-C14:0) (EC 3.1.3.27), encoded by ECMG_RS19740 or ECMG_RS15605.
- CDP-1,2-didodecanoylglycerol + L-serine -> CMP + H+ + phosphatidylserine (didodecanoyl, n-C12:0) in the cytosol. Phosphatidylserine syntase (n-C12:0) (EC 2.7.8.8), encoded by ECMG_RS09130.
- H+ + phosphatidylserine (didodecanoyl, n-C12:0) -> CO2 + phosphatidylethanolamine (didodecanoyl, n-C12:0) in the cytosol. Phosphatidylserine decarboxylase (n-C12:0) (EC 4.1.1.65), encoded by ECMG_RS01270.
- 1-acyl-sn-glycerol 3-phosphate(2-) + H2O -> laurate + Glycerol 3-phosphate + H+ in the cytosol. Lysophospholipase L1 (2-acylglycerophosphotidate, n-C12:0) (EC 3.1.1.5), encoded by ECMG_RS02905.
- Glycerol 3-phosphate + Myristoyl-ACP (n-C14:0ACP) -> 1-tetradecanoyl-sn-glycerol 3-phosphate + acyl carrier protein in the cytosol. glycerol-3-phosphate acyltransferase (C14:0) (EC 2.3.1.15), encoded by ECMG_RS01825 or (ECMG_RS06735 and ECMG_RS16510).
- 1-tetradecanoyl-sn-glycerol 3-phosphate + Myristoyl-ACP (n-C14:0ACP) -> acyl carrier protein + 1,2-ditetradecanoyl-sn-glycerol 3-phosphate in the cytosol. 1-tetradecanoyl-sn-glycerol 3-phosphate O-acyltransferase (n-C14:0) (EC 2.3.1.51), encoded by ECMG_RS06930.
- 1-tetradecanoyl-sn-glycerol 3-phosphate + H2O -> Glycerol 3-phosphate + H+ + tetradecanoate (n-C14:0) in the cytosol. Lysophospholipase L1 (2-acylglycerophosphotidate, n-C14:0) (EC 3.1.1.5), encoded by ECMG_RS02905.
- Glycerol 3-phosphate + cis-tetradec-7-enoyl-[acyl-carrier protein] (n-C14:1) -> 1-tetradec-7-enoyl-sn-glycerol 3-phosphate + acyl carrier protein in the cytosol. glycerol-3-phosphate acyltransferase (C14:1) (EC 2.3.1.15), encoded by ECMG_RS01825 or (ECMG_RS06735 and ECMG_RS16510).
- 1-tetradec-7-enoyl-sn-glycerol 3-phosphate + cis-tetradec-7-enoyl-[acyl-carrier protein] (n-C14:1) -> acyl carrier protein + 1,2-ditetradec-7-enoyl-sn-glycerol 3-phosphate in the cytosol. 1-tetradec-7-enoyl-sn-glycerol 3-phosphate O-acyltransferase (n-C14:1) (EC 2.3.1.51), encoded by ECMG_RS06930.
- CTP + H+ + 1,2-ditetradec-7-enoyl-sn-glycerol 3-phosphate -> CDP-1,2-ditetradec-7-enoylglycerol + Diphosphate in the cytosol. CDP-diacylglycerol synthetase (n-C14:1) (EC 2.7.7.41), encoded by ECMG_RS25880 or ECMG_RS20865 or ECMG_RS25875.
- CDP-1,2-ditetradec-7-enoylglycerol + H2O -> CMP + 2 H+ + 1,2-ditetradec-7-enoyl-sn-glycerol 3-phosphate in the cytosol. CDP-Diacylglycerol pyrophostatase (n-C14:1) (EC 3.6.1.26), encoded by ECMG_RS02460.
- CDP-1,2-ditetradec-7-enoylglycerol + Glycerol 3-phosphate -> CMP + H+ + Phosphatidylglycerophosphate (ditetradec-7-enoyl, n-C14:1) in the cytosol. Phosphatidylglycerol synthase (n-C14:1) (EC 2.7.8.5), encoded by ECMG_RS12555 or ECMG_RS14915.
- H2O + Phosphatidylglycerophosphate (ditetradec-7-enoyl, n-C14:1) -> Phosphatidylglycerol (ditetradec-7-enoyl, n-C14:1) + phosphate in the cytosol. phosphatidylglycerol phosphate phosphatase (n-C14:1) (EC 3.1.3.27), encoded by ECMG_RS19740 or ECMG_RS15605.
- CDP-1,2-ditetradec-7-enoylglycerol + L-serine -> CMP + H+ + phosphatidylserine (ditetradec-7-enoyl, n-C14:1) in the cytosol. Phosphatidylserine syntase (n-C14:1) (EC 2.7.8.8), encoded by ECMG_RS09130.
- H+ + phosphatidylserine (ditetradec-7-enoyl, n-C14:1) -> CO2 + phosphatidylethanolamine (ditetradec-7-enoyl, n-C14:1) in the cytosol. Phosphatidylserine decarboxylase (n-C14:1) (EC 4.1.1.65), encoded by ECMG_RS01270.
- 1-tetradec-7-enoyl-sn-glycerol 3-phosphate + H2O -> Glycerol 3-phosphate + H+ + tetradecenoate (n-C14:1) in the cytosol. Lysophospholipase L1 (2-acylglycerophosphotidate, n-C14:1) (EC 3.1.1.5), encoded by ECMG_RS02905.
- Glycerol 3-phosphate + Palmitoyl-ACP (n-C16:0ACP) -> 1-hexadecanoyl-sn-glycerol 3-phosphate + acyl carrier protein in the cytosol. glycerol-3-phosphate acyltransferase (C16:0) (EC 2.3.1.15), encoded by ECMG_RS01825 or (ECMG_RS06735 and ECMG_RS16510).
- 1-hexadecanoyl-sn-glycerol 3-phosphate + Palmitoyl-CoA (n-C16:0CoA) -> CoA + 1,2-dihexadecanoyl-sn-glycerol 3-phosphate in the cytosol. palmitoyl-1-acylglycerol-3-phosphate O-acyltransferase (EC 2.3.1.51), encoded by ECMG_RS06930.
- CTP + H+ + 1,2-dihexadecanoyl-sn-glycerol 3-phosphate -> CDP-1,2-dihexadecanoylglycerol + Diphosphate in the cytosol. CDP-diacylglycerol synthetase (n-C16:0) (EC 2.7.7.41), encoded by ECMG_RS25880 or ECMG_RS20865 or ECMG_RS25875.
- CDP-1,2-dihexadecanoylglycerol + H2O -> CMP + 2 H+ + 1,2-dihexadecanoyl-sn-glycerol 3-phosphate in the cytosol. CDP-Diacylglycerol pyrophostatase (n-C16:0) (EC 3.6.1.26), encoded by ECMG_RS02460.
- CDP-1,2-dihexadecanoylglycerol + Glycerol 3-phosphate -> CMP + H+ + Phosphatidylglycerophosphate (dihexadecanoyl, n-C16:0) in the cytosol. Phosphatidylglycerol synthase (n-C16:0) (EC 2.7.8.5), encoded by ECMG_RS14915 or ECMG_RS12555.
- H2O + Phosphatidylglycerophosphate (dihexadecanoyl, n-C16:0) -> Phosphatidylglycerol (dihexadecanoyl, n-C16:0) + phosphate in the cytosol. phosphatidylglycerol phosphate phosphatase (n-C16:0) (EC 3.1.3.27), encoded by ECMG_RS19740 or ECMG_RS15605.
- CDP-1,2-dihexadecanoylglycerol + L-serine -> CMP + H+ + phosphatidylserine (dihexadecanoyl, n-C16:0) in the cytosol. Phosphatidylserine syntase (n-C16:0) (EC 2.7.8.8), encoded by ECMG_RS09130.
- H+ + phosphatidylserine (dihexadecanoyl, n-C16:0) -> CO2 + phosphatidylethanolamine (dihexadecanoyl, n-C16:0) in the cytosol. Phosphatidylserine decarboxylase (n-C16:0) (EC 4.1.1.65), encoded by ECMG_RS01270.
- 1-hexadecanoyl-sn-glycerol 3-phosphate + Palmitoyl-ACP (n-C16:0ACP) -> acyl carrier protein + 1,2-dihexadecanoyl-sn-glycerol 3-phosphate in the cytosol. 1-hexadecanoyl-sn-glycerol 3-phosphate O-acyltransferase (n-C16:0) (EC 2.3.1.51), encoded by ECMG_RS06930.
- 1-hexadecanoyl-sn-glycerol 3-phosphate + H2O -> Glycerol 3-phosphate + H+ + Hexadecanoate (n-C16:0) in the cytosol. Lysophospholipase L1 (2-acylglycerophosphotidate, n-C16:0) (EC 3.1.1.5), encoded by ECMG_RS02905.
- Glycerol 3-phosphate + cis-hexadec-9-enoyl-[acyl-carrier protein] (n-C16:1) -> 1-hexadec-9-enoyl-sn-glycerol 3-phosphate + acyl carrier protein in the cytosol. glycerol-3-phosphate acyltransferase (C16:1) (EC 2.3.1.15), encoded by ECMG_RS01825 or (ECMG_RS06735 and ECMG_RS16510).
- 1-hexadec-9-enoyl-sn-glycerol 3-phosphate + cis-hexadec-9-enoyl-[acyl-carrier protein] (n-C16:1) -> acyl carrier protein + 1,2-dihexadec-9-enoyl-sn-glycerol 3-phosphate in the cytosol. 1-hexadec-7-enoyl-sn-glycerol 3-phosphate O-acyltransferase (n-C16:1) (EC 2.3.1.51), encoded by ECMG_RS06930.
- CTP + H+ + 1,2-dihexadec-9-enoyl-sn-glycerol 3-phosphate -> CDP-1,2-dihexadec-9-enoylglycerol + Diphosphate in the cytosol. CDP-diacylglycerol synthetase (n-C16:1) (EC 2.7.7.41), encoded by ECMG_RS25875 or ECMG_RS20865 or ECMG_RS25880.
- CDP-1,2-dihexadec-9-enoylglycerol + H2O -> CMP + 2 H+ + 1,2-dihexadec-9-enoyl-sn-glycerol 3-phosphate in the cytosol. CDP-Diacylglycerol pyrophostatase (n-C16:1) (EC 3.6.1.26), encoded by ECMG_RS02460.
- CDP-1,2-dihexadec-9-enoylglycerol + Glycerol 3-phosphate -> CMP + H+ + Phosphatidylglycerophosphate (dihexadec-9-enoyl, n-C16:1) in the cytosol. Phosphatidylglycerol synthase (n-C16:1) (EC 2.7.8.5), encoded by ECMG_RS12555 or ECMG_RS14915.
- H2O + Phosphatidylglycerophosphate (dihexadec-9-enoyl, n-C16:1) -> Phosphatidylglycerol (dihexadec-9-enoyl, n-C16:1) + phosphate in the cytosol. phosphatidylglycerol phosphate phosphatase (n-C16:1) (EC 3.1.3.27), encoded by ECMG_RS19740 or ECMG_RS15605.
- CDP-1,2-dihexadec-9-enoylglycerol + L-serine -> CMP + H+ + phosphatidylserine (dihexadec-9-enoyl, n-C16:1) in the cytosol. Phosphatidylserine syntase (n-C16:1) (EC 2.7.8.8), encoded by ECMG_RS09130.
- H+ + phosphatidylserine (dihexadec-9-enoyl, n-C16:1) -> CO2 + phosphatidylethanolamine (dihexadec-9enoyl, n-C16:1) in the cytosol. Phosphatidylserine decarboxylase (n-C16:1) (EC 4.1.1.65), encoded by ECMG_RS01270.
- 1-hexadec-9-enoyl-sn-glycerol 3-phosphate + H2O -> Glycerol 3-phosphate + H+ + Hexadecenoate (n-C16:1) in the cytosol. Lysophospholipase L1 (2-acylglycerophosphotidate, n-C16:1) (EC 3.1.1.5), encoded by ECMG_RS02905.
- Glycerol 3-phosphate + Octadecanoyl-ACP (n-C18:0ACP) -> 1-octadecanoyl-sn-glycerol 3-phosphate + acyl carrier protein in the cytosol. glycerol-3-phosphate acyltransferase (C18:0) (EC 2.3.1.15), encoded by ECMG_RS01825 or (ECMG_RS16510 and ECMG_RS06735).
- 1-octadecanoyl-sn-glycerol 3-phosphate + Stearoyl-CoA (n-C18:0CoA) -> CoA + 1,2-dioctadecanoyl-sn-glycerol 3-phosphate in the cytosol. stearoyl-1-acylglycerol-3-phosphate O-acyltransferase (EC 2.3.1.51), encoded by ECMG_RS06930.
- CTP + H+ + 1,2-dioctadecanoyl-sn-glycerol 3-phosphate -> CDP-1,2-dioctadecanoylglycerol + Diphosphate in the cytosol. CDP-diacylglycerol synthetase (n-C18:0) (EC 2.7.7.41), encoded by ECMG_RS20865 or ECMG_RS25875 or ECMG_RS25880.
- CDP-1,2-dioctadecanoylglycerol + H2O -> CMP + 2 H+ + 1,2-dioctadecanoyl-sn-glycerol 3-phosphate in the cytosol. CDP-Diacylglycerol pyrophostatase (n-C18:0) (EC 3.6.1.26), encoded by ECMG_RS02460.
- CDP-1,2-dioctadecanoylglycerol + Glycerol 3-phosphate -> CMP + H+ + Phosphatidylglycerophosphate (dioctadecanoyl, n-C18:0) in the cytosol. Phosphatidylglycerol synthase (n-C18:0) (EC 2.7.8.5), encoded by ECMG_RS12555 or ECMG_RS14915.
- H2O + Phosphatidylglycerophosphate (dioctadecanoyl, n-C18:0) -> Phosphatidylglycerol (dioctadecanoyl, n-C18:0) + phosphate in the cytosol. phosphatidylglycerol phosphate phosphatase (n-C18:0) (EC 3.1.3.27), encoded by ECMG_RS19740 or ECMG_RS15605.
- CDP-1,2-dioctadecanoylglycerol + L-serine -> CMP + H+ + phosphatidylserine (dioctadecanoyl, n-C18:0) in the cytosol. Phosphatidylserine syntase (n-C18:0) (EC 2.7.8.8), encoded by ECMG_RS09130.
- H+ + phosphatidylserine (dioctadecanoyl, n-C18:0) -> CO2 + phosphatidylethanolamine (dioctadecanoyl, n-C18:0) in the cytosol. Phosphatidylserine decarboxylase (n-C18:0) (EC 4.1.1.65), encoded by ECMG_RS01270.
- 1-octadecanoyl-sn-glycerol 3-phosphate + Octadecanoyl-ACP (n-C18:0ACP) -> acyl carrier protein + 1,2-dioctadecanoyl-sn-glycerol 3-phosphate in the cytosol. 1-octadecanoyl-sn-glycerol 3-phosphate O-acyltransferase (n-C18:0) (EC 2.3.1.51), encoded by ECMG_RS06930.
- 1-octadecanoyl-sn-glycerol 3-phosphate + H2O -> Glycerol 3-phosphate + H+ + octadecanoate (n-C18:0) in the cytosol. Lysophospholipase L1 (2-acylglycerophosphotidate, n-C18:0) (EC 3.1.1.5), encoded by ECMG_RS02905.
- Glycerol 3-phosphate + cis-octadec-11-enoyl-[acyl-carrier protein] (n-C18:1) -> 1-octadec-11-enoyl-sn-glycerol 3-phosphate + acyl carrier protein in the cytosol. glycerol-3-phosphate acyltransferase (C18:1) (EC 2.3.1.15), encoded by ECMG_RS01825 or (ECMG_RS06735 and ECMG_RS16510).
- 1-octadec-11-enoyl-sn-glycerol 3-phosphate + cis-octadec-11-enoyl-[acyl-carrier protein] (n-C18:1) -> acyl carrier protein + 1,2-dioctadec-11-enoyl-sn-glycerol 3-phosphate in the cytosol. 1-octadec-7-enoyl-sn-glycerol 3-phosphate O-acyltransferase (n-C18:1) (EC 2.3.1.51), encoded by ECMG_RS06930.
- CTP + H+ + 1,2-dioctadec-11-enoyl-sn-glycerol 3-phosphate -> CDP-1,2-dioctadec-11-enoylglycerol + Diphosphate in the cytosol. CDP-diacylglycerol synthetase (n-C18:1) (EC 2.7.7.41), encoded by ECMG_RS25880 or ECMG_RS20865 or ECMG_RS25875.
- CDP-1,2-dioctadec-11-enoylglycerol + H2O -> CMP + 2 H+ + 1,2-dioctadec-11-enoyl-sn-glycerol 3-phosphate in the cytosol. CDP-Diacylglycerol pyrophostatase (n-C18:1) (EC 3.6.1.26), encoded by ECMG_RS02460.
- CDP-1,2-dioctadec-11-enoylglycerol + Glycerol 3-phosphate -> CMP + H+ + Phosphatidylglycerophosphate (dioctadec-11-enoyl, n-C18:1) in the cytosol. Phosphatidylglycerol synthase (n-C18:1) (EC 2.7.8.5), encoded by ECMG_RS14915 or ECMG_RS12555.
- H2O + Phosphatidylglycerophosphate (dioctadec-11-enoyl, n-C18:1) -> Phosphatidylglycerol (dioctadec-11-enoyl, n-C18:1) + phosphate in the cytosol. phosphatidylglycerol phosphate phosphatase (n-C18:1) (EC 3.1.3.27), encoded by ECMG_RS19740 or ECMG_RS15605.
- CDP-1,2-dioctadec-11-enoylglycerol + L-serine -> CMP + H+ + phosphatidylserine (dioctadec-11-enoyl, n-C18:1) in the cytosol. Phosphatidylserine syntase (n-C18:1) (EC 2.7.8.8), encoded by ECMG_RS09130.
- H+ + phosphatidylserine (dioctadec-11-enoyl, n-C18:1) -> CO2 + phosphatidylethanolamine (dioctadec-11-enoyl, n-C18:1) in the cytosol. Phosphatidylserine decarboxylase (n-C18:1) (EC 4.1.1.65), encoded by ECMG_RS01270.
- 1-octadec-11-enoyl-sn-glycerol 3-phosphate + H2O -> Glycerol 3-phosphate + H+ + octadecenoate (n-C18:1) in the cytosol. Lysophospholipase L1 (2-acylglycerophosphotidate, n-C18:1) (EC 3.1.1.5), encoded by ECMG_RS02905.
- fa4coa,Anteiso-C15:0 CoA Anteisopentadecanoyl-CoA + Glycerol 3-phosphate + H+ -> 1-anteisopentadecanoyl-sn-glycerol 3-phosphate (12-methyl-tetradecanoyl, anteiso-C15) + CoA in the cytosol. anteisopentadecanoyl-glycerol-3-phosphate O-acyltransferase (EC 2.3.1.15), encoded by ECMG_RS01825 or (ECMG_RS06735 and ECMG_RS16510).
- 1-anteisopentadecanoyl-sn-glycerol 3-phosphate (12-methyl-tetradecanoyl, anteiso-C15) + fa4coa,Anteiso-C15:0 CoA Anteisopentadecanoyl-CoA -> CoA + H+ + 1,2-dianteisopentadecanoyl-sn-glycerol 3-phosphate (12-methyl-tetradecanoyl, anteiso-C15) in the cytosol. anteisopentadecanoyl-1-acylglycerol-3-phosphate O-acyltransferase (EC 2.3.1.51), encoded by ECMG_RS06930.
- CTP + H+ + 1,2-dianteisopentadecanoyl-sn-glycerol 3-phosphate (12-methyl-tetradecanoyl, anteiso-C15) -> CDP-1,2-dianteisopentadecanoylglycerol (12-methyl-tetradecanoyl, anteiso-C15) + Diphosphate in the cytosol. anteisopentadecanoyl-phosphatidate cytidylyltransferase (EC 2.7.7.41), encoded by ECMG_RS25880 or ECMG_RS20865 or ECMG_RS25875.
- CDP-1,2-dianteisopentadecanoylglycerol (12-methyl-tetradecanoyl, anteiso-C15) + Glycerol 3-phosphate -> CMP + H+ + Phosphatidylglycerophosphate (12-methyl-tetradecanoyl, anteiso-C15) in the cytosol. anteisopentadecanoyl-CDPdiacylglycerolsn-glycerol-3-phosphate 3-phosphatidyltransferase (EC 2.7.8.5), encoded by ECMG_RS14915 or ECMG_RS12555.
- H2O + Phosphatidylglycerophosphate (12-methyl-tetradecanoyl, anteiso-C15) -> Phosphatidylglycerol (12-methyl-tetradecanoyl, anteiso-C15) + phosphate in the cytosol. anteisopentadecanoyl-Phosphatidylglycerophosphate phosphohydrolase (EC 3.1.3.27), encoded by ECMG_RS19740 or ECMG_RS15605.
- CDP-1,2-dianteisopentadecanoylglycerol (12-methyl-tetradecanoyl, anteiso-C15) + L-serine -> CMP + H+ + Phosphatidylserine (12-methyl-tetradecanoyl, anteiso-C15) in the cytosol. anteisopentadecanoyl-CDPdiacylglycerol-serine O-phosphatidyltransferase (EC 2.7.8.8), encoded by ECMG_RS09130.
- H+ + Phosphatidylserine (12-methyl-tetradecanoyl, anteiso-C15) -> CO2 + Phosphatidylethanolamine (12-methyl-tetradecanoyl, anteiso-C15) in the cytosol. anteisopentadecanoyl-phosphatidylserine decarboxylase (EC 4.1.1.65), encoded by ECMG_RS01270.
- fa12coa,Anteiso-C17:0 CoA Anteisoheptadecanoyl-CoA + Glycerol 3-phosphate -> 1-anteisoheptadecanoyl-sn-glycerol 3-phosphate (14-methyl-hexadecanoyl, anteiso-C17) + CoA in the cytosol. anteisoheptadecanoyl-glycerol-3-phosphate O-acyltransferase (EC 2.3.1.15), encoded by ECMG_RS01825 or (ECMG_RS16510 and ECMG_RS06735).
- 1-anteisoheptadecanoyl-sn-glycerol 3-phosphate (14-methyl-hexadecanoyl, anteiso-C17) + fa12coa,Anteiso-C17:0 CoA Anteisoheptadecanoyl-CoA -> CoA + 1,2-dianteisoheptadecanoyl-sn-glycerol 3-phosphate (14-methyl-hexadecanoyl, anteiso-C17) in the cytosol. anteisoheptadecanoyl-1-acylglycerol-3-phosphate O-acyltransferase (EC 2.3.1.51), encoded by ECMG_RS06930.
- CTP + H+ + 1,2-dianteisoheptadecanoyl-sn-glycerol 3-phosphate (14-methyl-hexadecanoyl, anteiso-C17) -> CDP-1,2-dianteisoheptadecanoylglycerol (14-methyl-hexadecanoyl, anteiso-C17) + Diphosphate in the cytosol. anteisoheptadecanoyl-phosphatidate cytidylyltransferase (EC 2.7.7.41), encoded by ECMG_RS20865 or ECMG_RS25875 or ECMG_RS25880.